Pyrimidine metabolism in Eubacterium yurii subsp margaretiae ATCC 43715
Subsystem of EMBL GEMs Eubacterium yurii subsp margaretiae ATCC 43715, a genome-scale metabolic model of Eubacterium yurii subsp margaretiae ATCC 43715. It holds 4 reactions and 3 genes.
The model file names no subsystems; reactions are grouped by the subsystem or pathway that their identifiers have in BiGG, VMH, KEGG or MetaCyc, so a group may be only a fragment of its pathway.

1. DCTP deaminase, EC 3.5.4.13
   CTP + H+ + H2O -> Ammonium + UTP  (cytosol)

2. Pyrimidine-nucleoside phosphorylase (cytosine), EC 2.4.2.2
   Cytosine + Alpha-D-Ribose 1-phosphate -> Cytidine + Phosphate  (cytosol)
   Genes: WP_005368017.1

3. ITP:cytidine 5'-phosphotransferase, EC 2.7.1.48
   Cytidine + ITP -> CMP + H+ + IDP  (cytosol)
   Genes: WP_005367946.1

4. Uridine kinase (ITP:Uridine), EC 2.7.1.48
   ITP + Uridine -> H+ + IDP + UMP  (cytosol)
   Genes: WP_005365827.1 or WP_005367946.1